# Pyrimidine metabolism - Methylobacterium sp. NI91
KEGG pathway meni00240
Organism: Methylobacterium sp. NI91 (Prokaryotes > Bacteria > Alphaproteobacteria > Methylobacterium)
Derived from the reference map by orthology, which does not show that the pathway is active here.
Class: Metabolism > Nucleotide metabolism

## Pyrimidine ribonucleotide biosynthesis, UMP => UDP/UTP,CDP/CTP (module M00052, complete in this genome)
Step 1: UMP <=> UDP. ATP + UMP <=> ADP + UDP (R00158, EC 2.7.4.22). Catalysed by uridylate kinase: GU700_09280.
Step 2: UDP <=> UTP. ATP + UDP <=> ADP + UTP (R00156, EC 2.7.4.6). Catalysed by nucleoside-diphosphate kinase: GU700_08965.
Step 3: UTP => CTP. ATP + UTP + Ammonia <=> ADP + Orthophosphate + CTP (R00571, EC 6.3.4.2). Catalysed by CTP synthase: GU700_23395. Alternatively: ATP + UTP + L-Glutamine + H2O <=> ADP + Orthophosphate + CTP + L-Glutamate (R00573, EC 6.3.4.2). Catalysed by CTP synthase: GU700_23395.
Step 4: CTP <=> CDP. ATP + CDP <=> ADP + CTP (R00570, EC 2.7.4.6). Catalysed by nucleoside-diphosphate kinase: GU700_08965.

## De novo pyrimidine biosynthesis, glutamine (+ PRPP) => UMP (module M00051, partly present)
Step 1: L-Glutamine => Carbamoyl phosphate. 2 ATP + L-Glutamine + HCO3- + H2O <=> 2 ADP + Orthophosphate + L-Glutamate + Carbamoyl phosphate (R00575, EC 6.3.5.5). Catalysed by carbamoyl-phosphate synthase large subunit: carB (GU700_04830); carbamoyl-phosphate synthase small subunit: carA (GU700_02590).
Step 2: Carbamoyl phosphate => N-Carbamoyl-L-aspartate. Carbamoyl phosphate + L-Aspartate <=> Orthophosphate + N-Carbamoyl-L-aspartate (R01397, EC 2.1.3.2). Catalysed by aspartate carbamoyltransferase catalytic subunit: GU700_15295.
Step 3: N-Carbamoyl-L-aspartate <=> (S)-Dihydroorotate. (S)-Dihydroorotate + H2O <=> N-Carbamoyl-L-aspartate (R01993, EC 3.5.2.3). Catalysed by dihydroorotase: GU700_15300, GU700_21280.
Step 4: (S)-Dihydroorotate <=> Orotate. (S)-Dihydroorotate + Quinone <=> Orotate + Hydroquinone (R01868, EC 1.3.5.2). Catalysed by dihydroorotate dehydrogenase: GU700_09395.
Step 5: Orotate + 5-Phospho-alpha-D-ribose 1-diphosphate <=> Orotidine 5'-phosphate. Orotidine 5'-phosphate + Diphosphate <=> Orotate + 5-Phospho-alpha-D-ribose 1-diphosphate (R01870, EC 2.4.2.10). Catalysed by orotate phosphoribosyltransferase: GU700_14750.
Step 6: Orotidine 5'-phosphate => UMP. Orotidine 5'-phosphate <=> UMP + CO2 (R00965, EC 4.1.1.23). Catalysed by orotidine-5'-phosphate decarboxylase: pyrF (GU700_06965).

## Pyrimidine deoxyribonucleotide biosynthesis, UDP => dTTP (module M00938, partly present)
Step 1: UDP => dUDP. dUDP + Thioredoxin disulfide + H2O <=> Thioredoxin + UDP (R02018, EC 1.17.4.1). Catalysed by ribonucleoside-diphosphate reductase alpha chain: GU700_04905.
Step 2: dUDP <=> dUTP. ATP + dUDP <=> ADP + dUTP (R02331, EC 2.7.4.6). Catalysed by nucleoside-diphosphate kinase: GU700_08965.
Step 3: dUTP => dUMP. dUTP + H2O <=> dUMP + Diphosphate (R02100, EC 3.6.1.23). Catalysed by dUTP diphosphatase: GU700_06990.
Step 4: dUMP => dTMP. dUMP + 5,10-Methylenetetrahydrofolate <=> Dihydrofolate + dTMP (R02101, EC 2.1.1.45). Catalysed by thymidylate synthase: GU700_12075.
Step 5: dTMP => dTDP. ATP + dTMP <=> ADP + dTDP (R02094, EC 2.7.4.9). Catalysed by dTMP kinase: GU700_20690.
Step 6: dTDP <=> dTTP. ATP + dTDP <=> ADP + dTTP (R02093, EC 2.7.4.6). Catalysed by nucleoside-diphosphate kinase: GU700_08965.

## Deoxyribonucleotide biosynthesis, ADP/GDP/CDP/UDP => dATP/dGTP/dCTP/dUTP (module M00053, partly present)
Step 1: ADP => dADP. dADP + Thioredoxin disulfide + H2O <=> Thioredoxin + ADP (R02017, EC 1.17.4.1). Catalysed by ribonucleoside-diphosphate reductase alpha chain: GU700_04905.
Step 2: dADP => dATP. ATP + dADP <=> ADP + dATP (R01137, EC 2.7.4.6). Catalysed by nucleoside-diphosphate kinase: GU700_08965.
Step 3: New starting compound: GDP => dGDP. dGDP + Thioredoxin disulfide + H2O <=> GDP + Thioredoxin (R02019, EC 1.17.4.1). Catalysed by ribonucleoside-diphosphate reductase alpha chain: GU700_04905.
Step 4: dGDP => dGTP. ATP + dGDP <=> ADP + dGTP (R01857, EC 2.7.4.6). Catalysed by nucleoside-diphosphate kinase: GU700_08965.
Step 5: New starting compound: CDP => dCDP. dCDP + Thioredoxin disulfide + H2O <=> Thioredoxin + CDP (R02024, EC 1.17.4.1). Catalysed by ribonucleoside-diphosphate reductase alpha chain: GU700_04905.
Step 6: dCDP <=> dCTP. ATP + dCDP <=> ADP + dCTP (R02326, EC 2.7.4.6). Catalysed by nucleoside-diphosphate kinase: GU700_08965.
Step 7: New starting compound: UDP => dUDP. Reaction R02018 (GU700_04905), as in step 1 of module M00938.
Step 8: dUDP <=> dUTP. Reaction R02331 (GU700_08965), as in step 2 of module M00938.

## Further reactions
3-Ureidopropionate => beta-Alanine. 3-Ureidopropionate + H2O <=> beta-Alanine + CO2 + Ammonia (R00905, EC 3.5.1.6). Catalysed by beta-ureidopropionase / N-carbamoyl-L-amino-acid hydrolase: GU700_18015.
(R)-3-Ureidoisobutyrate => (R)-3-Amino-2-methylpropanoate. (R)-3-Ureidoisobutyrate + H2O <=> (R)-3-Amino-2-methylpropanoate + CO2 + Ammonia (R04666, EC 3.5.1.6). Catalysed by beta-ureidopropionase / N-carbamoyl-L-amino-acid hydrolase: GU700_18015.
Uracil => (Z)-3-Ureidoacrylate peracid. Uracil + Reduced FMN + Oxygen <=> (Z)-3-Ureidoacrylate peracid + FMN (R09936, EC 1.14.99.46). Catalysed by flavin reductase: GU700_13845.
Uracil => UMP. UMP + Diphosphate <=> Uracil + 5-Phospho-alpha-D-ribose 1-diphosphate (R00966, EC 2.4.2.9). Catalysed by uracil phosphoribosyltransferase: GU700_07880.
UMP => Uridine. UMP + H2O <=> Uridine + Orthophosphate (R00963, EC 3.1.3.5). Catalysed by 5'/3'-nucleotidase: surE (GU700_20935); 5'-nucleotidase / UDP-sugar diphosphatase: GU700_06720.
dUMP => dUDP. ATP + dUMP <=> ADP + dUDP (R02098, EC 2.7.4.9). Catalysed by dTMP kinase: GU700_20690.
dUMP => Deoxyuridine. dUMP + H2O <=> Deoxyuridine + Orthophosphate (R02102, EC 3.1.3.5, 3.1.3.89). Catalysed by 5'/3'-nucleotidase: surE; 5'-nucleotidase: GU700_21295; 5'-nucleotidase / UDP-sugar diphosphatase: GU700_06720.
Deoxyuridine <=> Uracil. Deoxyuridine + Orthophosphate <=> Uracil + 2-Deoxy-D-ribose 1-phosphate (R02484, EC 2.4.2.4). Catalysed by thymidine phosphorylase: deoA (GU700_13545).
dTMP => Thymidine. dTMP + H2O <=> Thymidine + Orthophosphate (R01569, EC 3.1.3.5, 3.1.3.89). Catalysed by 5'/3'-nucleotidase: surE; 5'-nucleotidase: GU700_21295; 5'-nucleotidase / UDP-sugar diphosphatase: GU700_06720.
Thymidine <=> Thymine + 2-Deoxy-D-ribose 1-phosphate. Thymidine + Orthophosphate <=> Thymine + 2-Deoxy-D-ribose 1-phosphate (R01570, EC 2.4.2.4). Catalysed by thymidine phosphorylase: deoA.
dTTP => dTMP. dTTP + H2O <=> dTMP + Diphosphate (R11323, EC 3.6.1.9, 3.6.1.-). Catalysed by nucleoside triphosphate diphosphatase: mazG (GU700_19295); nucleoside triphosphate pyrophosphatase: maf (GU700_06810), GU700_11910.
UTP => UMP. UTP + H2O <=> UMP + Diphosphate (R00662, EC 3.6.1.9, 3.6.1.-). Catalysed by nucleoside triphosphate diphosphatase: mazG; nucleoside triphosphate pyrophosphatase: maf, GU700_11910.
CTP => CMP. CTP + H2O <=> CMP + Diphosphate (R00515, EC 3.6.1.9, 3.6.1.-). Catalysed by nucleoside triphosphate diphosphatase: mazG; nucleoside triphosphate pyrophosphatase: maf, GU700_11910.
CMP => Cytidine. CMP + H2O <=> Cytidine + Orthophosphate (R00511, EC 3.1.3.5). Catalysed by 5'/3'-nucleotidase: surE; 5'-nucleotidase / UDP-sugar diphosphatase: GU700_06720.
CMP <=> CDP. ATP + CMP <=> ADP + CDP (R00512, EC 2.7.4.25). Catalysed by CMP/dCMP kinase: GU700_09525.
dCMP => Deoxycytidine. dCMP + H2O <=> Deoxycytidine + Orthophosphate (R01664, EC 3.1.3.5, 3.1.3.89). Catalysed by 5'/3'-nucleotidase: surE; 5'-nucleotidase: GU700_21295; 5'-nucleotidase / UDP-sugar diphosphatase: GU700_06720.
dCMP <=> dCDP. ATP + dCMP <=> ADP + dCDP (R01665, EC 2.7.4.25). Catalysed by CMP/dCMP kinase: GU700_09525.
2'-Deoxy-5-hydroxymethylcytidine-5'-diphosphate => 2'-Deoxy-5-hydroxymethylcytidine-5'-triphosphate. 2'-Deoxy-5-hydroxymethylcytidine-5'-diphosphate + ATP <=> 2'-Deoxy-5-hydroxymethylcytidine-5'-triphosphate + ADP (R00139, EC 2.7.4.6). Catalysed by nucleoside-diphosphate kinase: GU700_08965.
Deoxycytidine => Deoxyuridine. Deoxycytidine + H2O <=> Deoxyuridine + Ammonia (R02485, EC 3.5.4.5). Catalysed by cytidine deaminase: GU700_13560.
dCTP => dUTP. dCTP + H2O <=> dUTP + Ammonia (R02325, EC 3.5.4.13). Catalysed by dCTP deaminase: GU700_01830.
Cytidine => Uridine. Cytidine + H2O <=> Uridine + Ammonia (R01878, EC 3.5.4.5). Catalysed by cytidine deaminase: GU700_13560.
2',3'-Cyclic UMP => 3'-UMP. 2',3'-Cyclic UMP + H2O <=> 3'-UMP (R03538, EC 3.1.4.16). Catalysed by 2',3'-cyclic-nucleotide 2'-phosphodiesterase: GU700_10715.
3'-UMP => Uridine. 3'-UMP + H2O <=> Uridine + Orthophosphate (R01877, EC 3.1.3.6). Catalysed by 5'/3'-nucleotidase: surE.
2',3'-Cyclic CMP => 3'-CMP. 2',3'-Cyclic CMP + H2O <=> 3'-CMP (R03929, EC 3.1.4.16). Catalysed by 2',3'-cyclic-nucleotide 2'-phosphodiesterase: GU700_10715.
3'-CMP => Cytidine. 3'-CMP + H2O <=> Cytidine + Orthophosphate (R02370, EC 3.1.3.6). Catalysed by 5'/3'-nucleotidase: surE.

## Compounds on the reference map, across all species
UDP; DNA; RNA; CMP; CTP; L-Glutamine; UTP; Urea; beta-Alanine; UMP; Uracil; CDP; 5-Phospho-alpha-D-ribose 1-diphosphate; Carbamoyl phosphate; Thymine; Thymidine; 3-Oxopropanoate; dCMP; Orotate; Uridine; (S)-Dihydroorotate; dTDP; dTMP; dUMP; Cytosine; Malonate; 5,6-Dihydrouracil; N-Carbamoyl-L-aspartate; dCTP; dTTP; dUTP; Cytidine; Deoxyuridine; 2-Deoxy-D-ribose 1-phosphate; dCDP; Barbiturate; Deoxycytidine; 3',5'-Cyclic CMP; 3-Hydroxypropanoate; Orotidine 5'-phosphate; Pseudouridine 5'-phosphate; (R)-3-Amino-2-methylpropanoate; dUDP; 3'-UMP; Carbamate; Pseudouridine; Methylmalonate; 2',3'-Cyclic CMP; 2',3'-Cyclic UMP; 5-Methylcytosine; 3-Ureidopropionate; 5-Hydroxymethyldeoxycytidylate; 5-Methylbarbiturate; 3'-CMP; P1,P4-Bis(5'-uridyl) tetraphosphate; 2'-Deoxy-5-hydroxymethylcytidine-5'-diphosphate; 2'-Deoxy-5-hydroxymethylcytidine-5'-triphosphate; 3-Oxo-3-ureidopropanoate; (Z)-3-Ureidoacrylate peracid; (Z)-3-Peroxyaminoacrylate; Aminoacrylate; Ureidoacrylate; 3-Oxo-3-ureidoisobutyrate; (R)-5,6-Dihydrothymine; (R)-3-Ureidoisobutyrate; 3',5'-Cyclic UMP

## Modules complete in this genome
Pyrimidine ribonucleotide biosynthesis, UMP => UDP/UTP,CDP/CTP (M00052)

## Related pathways
Pentose phosphate pathway; Arginine biosynthesis; Alanine, aspartate and glutamate metabolism; Valine, leucine and isoleucine degradation; beta-Alanine metabolism
